De Novo Triacylglycerol Biosynthesis TG(16:1(9Z)/24:0/24:1(15Z)) (SMP0089811, PW090831)

Organism: Rattus norvegicus
Category: Metabolic
Propagated by homology from PW022162

Description
A triglyceride (TG, triacylglycerol, TAG, or triacylglyceride) is an ester derived from glycerol and three fatty acids. Triglycerides are the main constituents of body fat in humans and other animals, as well as vegetable fat. They are also present in the blood to enable the bidirectional transference of adipose fat and blood glucose from the liver, and are a major component of human skin oils (Wikipedia). De novo biosynthesis of triglycerides is also known as the phosphatidic acid pathway, and it is mainly associated with the liver and adipose tissue. All membrane-localized enzymes are coloured dark green in the image. First, dihydroxyacetone phosphate (or glycerone phosphate) from glycolysis is used by the cytosolic enzyme glycerol-3-phosphate dehydrogenase [NAD(+)] to synthesize sn-glycerol 3-phosphate. Second, the mitochondrial outer membrane enzyme glycerol-3-phosphate acyltransferase esterifies an acyl-group to the sn-1 position of sn-glycerol 3-phosphate to form 1-acyl-sn-glycerol 3-phosphate (lysophosphatidic acid or LPA). The next three steps are localized to the endoplasmic reticulum membrane. The enzyme 1-acyl-sn-glycerol-3-phosphate acyltransferase converts LPA into phosphatidic acid (1,2-diacyl-sn-glycerol 3-phosphate) by esterifying an acyl-group to the sn-2 position of the glycerol backbone. Next, magnesium-dependent phosphatidate phosphatase catalyzes the conversion of phosphatidic acid into diacylglycerol. Last, the enzyme diacylglycerol O-acyltransferase synthesizes triacylglycerol from diacylglycerol and a fatty acyl-CoA.

Steps
1. NADH + Dihydroxyacetone phosphate + Hydrogen Ion => NAD + Glycerol 3-phosphate; catalyst: Glycerol-3-phosphate dehydrogenase [NAD(+)], cytoplasmic (Gpd1l)
2. Palmitoleyl-CoA + Glycerol 3-phosphate => Coenzyme A + LPA(16:1(9Z)/0:0); catalyst: Glycerol-3-phosphate acyltransferase 2, mitochondrial (Gpat2)
3. Transport: LPA(16:1(9Z)/0:0) [Mitochondrial Outer Membrane] => LPA(16:1(9Z)/0:0) [Endoplasmic Reticulum Membrane]
4. Tetracosanoyl-CoA + LPA(16:1(9Z)/0:0) => Coenzyme A + PA(16:1(9Z)/24:0); catalyst: 1-acylglycerol-3-phosphate O-acyltransferase 1
5. Water + PA(16:1(9Z)/24:0) => DG(16:1(9Z)/24:0/0:0) + Phosphate; catalyst: Lipin 2
6. Nervonoyl-CoA + DG(16:1(9Z)/24:0/0:0) => Coenzyme A + TG(16:1(9Z)/24:0/24:1(15Z)); catalyst: Diacylglycerol O-acyltransferase (Dgat1)

Linked pathways
Glycolysis via Dihydroxyacetone phosphate

Proteins
Glycerol-3-phosphate dehydrogenase [NAD(+)] (Gpd1l, D3ZAP9); Glycerol-3-phosphate acyltransferase 2, mitochondrial (Gpat2, D3ZI76); 1-acylglycerol-3-phosphate O-acyltransferase 1; Lipin 2; Diacylglycerol O-acyltransferase 1 (Dgat1, Q9ERM3)

Metabolites
Coenzyme A; DG(16:1(9Z)/24:0/0:0); Dihydroxyacetone phosphate; Glycerol 3-phosphate; Hydrogen Ion; LPA(16:1(9Z)/0:0); NAD; NADH; Nervonoyl-CoA; PA(16:1(9Z)/24:0); Palmitoleyl-CoA; Phosphate; TG(16:1(9Z)/24:0/24:1(15Z)); Tetracosanoyl-CoA; Water